Cardiolipin Biosynthesis CL(i-12:0/i-18:0/i-20:0/i-19:0) (SMP0053265, PW054173)

Organism: Homo sapiens
Category: Disease

Summary:
Cardiolipin (CL) is an important component of the inner mitochondrial membrane where it constitutes about 20% of the total lipid composition. It is essential for the optimal function of numerous enzymes that are involved in mitochondrial energy metabolism. (Wikipedia) Cardiolipin biosynthesis occurs mainly in the mitochondria, but there also exists an alternative synthesis route for CDP-diacylglycerol that takes place in the endoplasmic reticulum. This second route may supplement this pathway. All membrane-localized enzymes are coloured dark green in the image. First, dihydroxyacetone phosphate (or glycerone phosphate) from glycolysis is used by the cytosolic enzyme glycerol-3-phosphate dehydrogenase [NAD(+)] to synthesize sn-glycerol 3-phosphate. Second, the mitochondrial outer membrane enzyme glycerol-3-phosphate acyltransferase esterifies an acyl-group to the sn-1 position of sn-glycerol 3-phosphate to form 1-acyl-sn-glycerol 3-phosphate (lysophosphatidic acid or LPA). Third, the enzyme 1-acyl-sn-glycerol-3-phosphate acyltransferase converts LPA into phosphatidic acid (PA or 1,2-diacyl-sn-glycerol 3-phosphate) by esterifying an acyl-group to the sn-2 position of the glycerol backbone. PA is then transferred to the inner mitochondrial membrane to continue cardiolipin synthesis. Fourth, magnesium-dependent phosphatidate cytidylyltransferase catalyzes the conversion of PA into CDP-diacylglycerol. Fifth, CDP-diacylglycerol--glycerol-3-phosphate 3-phosphatidyltransferase synthesizes phosphatidylglycerophosphate (PGP). Sixth, phosphatidylglycerophosphatase and protein-tyrosine phosphatase dephosphorylates PGP to form phosphatidylglycerol (PG). Last, cardiolipin synthase catalyzes the synthesis of cardiolipin by transferring a phosphatidyl group from a second CDP-diacylglycerol to PG. It requires a divalent metal cation cofactor. Newly synthesized cardiolipins undergo remodeling, a process carried out by the enzyme tafazzin. A mutated tafazzin gene disrupts this post-synthetic remodeling and causes Barth syndrome (BTHS), an X-linked human disease (PMID: 16973164). BTHS patients seem to lack acyl specificity and consequently, many potential cardiolipin species can exist (PMID: 16226238).

Reactions and transport:
1. NADH + Dihydroxyacetone phosphate + Hydrogen Ion => NAD + Glycerol 3-phosphate; enzyme: Glycerol-3-phosphate dehydrogenase [NAD(+)], cytoplasmic (GPD1)
2. Isododecanoyl-CoA + Glycerol 3-phosphate => Coenzyme A + LPA(i-12:0/0:0); enzyme: Glycerol-3-phosphate acyltransferase 1, mitochondrial (GPAM)
3. LPA(i-12:0/0:0) + Isooctadecanoyl-CoA => Coenzyme A + PA(i-12:0/i-18:0); enzyme: 1-acyl-sn-glycerol-3-phosphate acyltransferase epsilon (AGPAT5)
4. Cytidine triphosphate + PA(i-12:0/i-18:0) => CDP-DG(i-12:0/i-18:0) + Pyrophosphate; enzyme: Phosphatidate cytidylyltransferase 2 (CDS2); EC 2.7.7.41
5. CDP-DG(i-12:0/i-18:0) + Glycerol 3-phosphate => Cytidine monophosphate + PGP(i-12:0/i-18:0); enzyme: CDP-diacylglycerol--glycerol-3-phosphate 3-phosphatidyltransferase, mitochondrial (PGS1); EC 2.7.8.5
6. Water + PGP(i-12:0/i-18:0) => PG(i-12:0/i-18:0) + Phosphate; enzyme: Phosphatidylglycerophosphatase and protein-tyrosine phosphatase 1 (PTPMT1)
7. CDP-DG(i-20:0/i-19:0) + PG(i-12:0/i-18:0) => Cytidine monophosphate + CL(i-12:0/i-18:0/i-20:0/i-19:0); enzyme: Cardiolipin synthase (CRLS1)

Linked pathways:
Glycolysis via Dihydroxyacetone phosphate

Proteins:
Phosphatidate cytidylyltransferase 2 (CDS2, O95674); Cardiolipin synthase (CRLS1, Q9UJA2); CDP-diacylglycerol--glycerol-3-phosphate 3-phosphatidyltransferase, mitochondrial (PGS1, Q32NB8); Glycerol-3-phosphate acyltransferase 1, mitochondrial (GPAM, Q9HCL2); Glycerol-3-phosphate dehydrogenase [NAD(+)], cytoplasmic (GPD1, P21695); Phosphatidylglycerophosphatase and protein-tyrosine phosphatase 1 (PTPMT1, Q8WUK0); 1-acyl-sn-glycerol-3-phosphate acyltransferase epsilon (AGPAT5, Q9NUQ2)

Metabolites:
CDP-DG(i-12:0/i-18:0); CDP-DG(i-20:0/i-19:0); CL(i-12:0/i-18:0/i-20:0/i-19:0); Coenzyme A; Cytidine monophosphate; Cytidine triphosphate; Dihydroxyacetone phosphate; Glycerol 3-phosphate; Hydrogen Ion; Isododecanoyl-CoA; Isooctadecanoyl-CoA; LPA(i-12:0/0:0); NAD; NADH; PA(i-12:0/i-18:0); PG(i-12:0/i-18:0); PGP(i-12:0/i-18:0); Phosphate; Pyrophosphate; Water

References:
PMID 16678169, PMID 21173190, PMID 22409430, PMID 18238778, PMID 16460752, PMID 24549054, PMID 7772607, PMID 14702039, PMID 17974005